No description (dengxiao01/model_contorl): Glycolysis / Gluconeogenesis
Organism: Pseudomonas putida KT2440
5 reactions and 5 genes.
The model file names no subsystems; reactions are grouped by the subsystem or pathway that their identifiers have in BiGG, VMH, KEGG or MetaCyc, so a group may be only a fragment of its pathway.

1. mnxr145963, EC 5.4.2.2, 5.4.2.5, 5.4.2.8
   alpha-D-glucose 6-phosphate ⇌ alpha-D-glucose 1-phosphate  (generic compartment 1)
   Genes: algC;PP_5288

2. mnxr146574, EC 5.3.1.1
   D-glyceraldehyde 3-phosphate ⇌ dihydroxyacetone phosphate  (generic compartment 1)
   Genes: tpiA;PP_4715

3. mnxr147046, EC 3.1.3.11
   beta-D-fructose 1,6-bisphosphate + H2O ⇌ beta-D-fructose 6-phosphate + phosphate  (generic compartment 1)
   Genes: fbp;PP_5040

4. mnxr191159, EC 2.7.2.10, 2.7.2.3
   (2R)-3-phospho-glyceroyl phosphate + ADP ⇌ ATP + (2R)-3-phosphoglycerate  (generic compartment 1)
   Genes: pgk;PP_4963

5. mnxr97932, EC 4.2.1.11
   (2R)-2-phosphoglycerate ⇌ phosphoenolpyruvate + H2O  (generic compartment 1)
   Genes: eno;PP_1612

Genes: algC;PP_5288, tpiA;PP_4715, fbp;PP_5040, pgk;PP_4963, eno;PP_1612